One subsystem of 55565.562 (emmamglass/ProbioticsAndWomensHealth), a genome-scale metabolic model of Actinomyces graevenitzii: 3 reactions and 1 gene.
The model file names no subsystems; reactions are grouped by the subsystem or pathway that their identifiers have in BiGG, VMH, KEGG or MetaCyc, so a group may be only a fragment of its pathway.
The model names genes by KEGG entries, such as blo:BL1090. These are probably homologs, not this organism's own genes.

reaction | equation | compartment | EC | gene rule | PMID
2-phenyl-1,3-propanediol monocarbamate:NAD+ oxidoreductase | 2-Phenyl-1,3-propanediol monocarbamate + NAD ⇌ 3-Carbamoyl-2-phenylpropionaldehyde + NADH + H+ | cytosol | 1.1.1.1 | blo:BL1090 | -
4-hydroxy-5-phenyltetrahydro-1,3-oxazin-2-one:NAD+ oxidoreductase | 4-Hydroxy-5-phenyltetrahydro-1,3-oxazin-2-one + NAD → 5-Phenyl-1,3-oxazinane-2,4-dione + NADH + H+ | cytosol | 1.1.1.1 | blo:BL1090 | -
alcophosphamide:NAD+ oxidoreductase | Aldophosphamide + NADH + H+ ⇌ Alcophosphamide + NAD | cytosol | 1.1.1.1 | blo:BL1090 | -

Subsystem: Drug metabolism - cytochrome P450